Phenylobacterium-zucineum (paromita98/RECONSTRUCTION-OF-GENOME-SCALE-METABOLIC-MODEL): dTDP-3-acetamido-3,6-dideoxy-alpha-D-glucose biosynthesis
Organism: Phenylobacterium zucineum
4 reactions and 3 genes.

- Glucose-1-phosphate + TTP <=> PPi + dTDPglucose in the cytosol. dTTP:alpha-D-glucose-1-phosphate thymidylyltransferase (EC 2.7.7.24), encoded by NC_011144_1_3745952_3746815.
- dTDPglucose => H2O + dTDP-4-oxo-6-deoxy-D-glucose in the cytosol. dTDPglucose 4,6-hydro-lyase (EC 4.2.1.46), encoded by NC_011144_1_3743992_3745023.
- dTDP-4-oxo-6-deoxy-D-glucose <=> dTDP-3-oxo-6-deoxy-alpha-D-glucose in the cytosol. dTDP-4-dehydro-6-deoxy-alpha-D-glucopyranose:dTDP-3-dehydro-6-deoxy-alpha-D-glucopyranose isomerase (EC 5.3.2.4), no gene assigned.
- L-Glutamate + dTDP-3-oxo-6-deoxy-D-glucose <=> 2-Oxoglutarate + dTDP-3-amino-3,6-dideoxy-D-glucose in the cytosol. dTDP-3-amino-3,6-dideoxy-alpha-D-glucopyranose:2-oxoglutarate aminotransferase (EC 2.6.1.89), encoded by NC_011144_1_7187_8146.

Genes: NC_011144_1_3745952_3746815, NC_011144_1_3743992_3745023, NC_011144_1_7187_8146